Tyrosine metabolism in Acinetobacter baumannii WC 692
Subsystem of AGORA2 Acinetobacter baumannii WC 692, a genome-scale metabolic model of Acinetobacter baumannii WC 692, version 2.01. It holds 9 reactions and 16 genes.

1. 5 carboxymethyl 2 hydroxymuconate delta isomerase (5CM2HMUDI), EC 5.3.3.10
   5-Carboxymethyl-2-hydroxymuconate <=> 5-Carboxy-2-oxohept-3-enedioate  (cytosol)
   Genes: ACINWC692_RS12350

2. Arogenate dehydrogenase (NAD+) (L_AROND), EC 1.3.1.43
   L-Arogenate + NAD+ <=> CO2 + NADH + L-tyrosine  (cytosol)
   Genes: 903913.3.3794_23.peg

3. Tyrosine Transaminase (TYRTA), EC 2.6.1.1, 2.6.1.5, 2.6.1.57, 2.6.1.9
   2-Oxoglutarate + L-tyrosine <=> 3-(4-hydroxyphenyl)pyruvate + L-glutamate  (cytosol)
   Genes: 903913.3.1723_21.peg or 903913.3.1785_21.peg or 903913.3.1801_21.peg or 903913.3.218_21.peg or 903913.3.2213_21.peg or 903913.3.2297_20.peg or 903913.3.2355_21.peg or 903913.3.2469_21.peg or 903913.3.285_21.peg or 903913.3.3814_21.peg or 903913.3.667_16.peg

4. 4-Hydroxyphenylpyruvate:Oxygen Oxidoreductase (34HPPOR), EC 1.13.11.27
   3-(4-hydroxyphenyl)pyruvate + O2 => CO2 + homogentisate  (cytosol)
   Genes: ACINWC692_RS06270

5. indolepyruvate ferredoxin oxidoreductase (hydroxyphenylpyvurate) (IOR3), EC 1.2.7.8
   3-(4-hydroxyphenyl)pyruvate + CoA + Oxidized ferredoxin + H+ <=> CO2 + Reduced ferredoxin + 4-Hydroxyphenylacetyl-CoA  (cytosol)

6. phenylacetate-CoA ligase (hydroxyphenylacetate) (PACCOAL2r), EC 6.2.1.-
   4-hydroxyphenylacetate + ATP + CoA <=> AMP + 4-Hydroxyphenylacetyl-CoA + Diphosphate  (cytosol)

7. prephenate dehydrogenase (PPND), EC 1.3.1.12
   NAD+ + Prephenate => 3-(4-hydroxyphenyl)pyruvate + CO2 + NADH  (cytosol)
   Genes: 903913.3.3794_23.peg

8. PrephenateNADP+ oxidoreductase(decarboxylating) (PPND2), EC 1.3.1.13
   NADP+ + Prephenate => 3-(4-hydroxyphenyl)pyruvate + CO2 + NADPH  (cytosol)
   Genes: ACINWC692_RS23565

9. Tyramine:Oxygen Oxidoreductase (Deaminating) (Flavin-Containing) (Cytosol) (TYROXDAc), EC 1.4.3.21, 1.4.3.4, 1.4.9.2, 1.4.99.4
   H2O + O2 + Tyramine => (4-hydroxyphenyl)acetaldehyde + Hydrogen peroxide + Ammonium  (cytosol)
   Genes: ACINWC692_RS20515